# Metabolic pathways - Synechococcus sp. CB0101 (part 4 of 6)
KEGG pathway sync01100
Organism: Synechococcus sp. CB0101 (Prokaryotes > Bacteria > Cyanobacteriota > Synechococcus)
Derived from the reference map by orthology, which does not show that the pathway is active here.

Shikimate pathway, phosphoenolpyruvate + erythrose-4P => chorismate (module M00022, partly present)
7. 5-O-(1-Carboxyvinyl)-3-phosphoshikimate <=> Chorismate. 5-O-(1-Carboxyvinyl)-3-phosphoshikimate <=> Chorismate + Orthophosphate (R01714, EC 4.2.3.5). Catalysed by chorismate synthase: aroC (CB0101_10090).

Tryptophan biosynthesis, chorismate => tryptophan (module M00023, partly present)
1. Chorismate <=> Anthranilate. Chorismate + Ammonia <=> Anthranilate + Pyruvate + H2O (R00985, EC 4.1.3.27). Catalysed by anthranilate synthase component I: CB0101_10530. Alternatively: Chorismate + L-Glutamine <=> Anthranilate + Pyruvate + L-Glutamate (R00986, EC 4.1.3.27). Catalysed by anthranilate synthase component I: CB0101_10530.
2. Anthranilate <=> N-(5-Phospho-D-ribosyl)anthranilate. N-(5-Phospho-D-ribosyl)anthranilate + Diphosphate <=> Anthranilate + 5-Phospho-alpha-D-ribose 1-diphosphate (R01073, EC 2.4.2.18). Catalysed by anthranilate phosphoribosyltransferase: trpD (CB0101_03555).
3. N-(5-Phospho-D-ribosyl)anthranilate <=> 1-(2-Carboxyphenylamino)-1-deoxy-D-ribulose 5-phosphate (R03509, EC 5.3.1.24). Catalysed by phosphoribosylanthranilate isomerase: CB0101_04580.
4. 1-(2-Carboxyphenylamino)-1-deoxy-D-ribulose 5-phosphate <=> Indoleglycerol phosphate. 1-(2-Carboxyphenylamino)-1-deoxy-D-ribulose 5-phosphate <=> Indoleglycerol phosphate + CO2 + H2O (R03508, EC 4.1.1.48). Catalysed by indole-3-glycerol phosphate synthase: trpC (CB0101_13585).
5. Indoleglycerol phosphate <=> L-Tryptophan. L-Serine + Indoleglycerol phosphate <=> L-Tryptophan + D-Glyceraldehyde 3-phosphate + H2O (R02722, EC 4.2.1.20). Catalysed by tryptophan synthase alpha chain: CB0101_00075; tryptophan synthase beta chain: trpB (CB0101_14800).

Thiamine biosynthesis, prokaryotes, AIR (+ DXP/glycine) => TMP/TPP (module M00895, partly present)
1. Sulfur-carrier protein <=> Adenylyl-[sulfur-carrier protein]. Reaction R07459. No gene is listed for this step.
2. Adenylyl-[sulfur-carrier protein] <=> Thiocarboxy-[sulfur-carrier protein]. Reaction R07461. No gene is listed for this step.
3. New starting compound: Glycine <=> Iminoglycine. Glycine + Oxygen <=> Iminoglycine + Hydrogen peroxide (R07463, EC 1.4.3.19). Catalysed by glycine oxidase: CB0101_07395.
4. 1-Deoxy-D-xylulose 5-phosphate + Iminoglycine + Thiocarboxy-[sulfur-carrier protein] <=> 2-[(2R,5Z)-2-Carboxy-4-methylthiazol-5(2H)-ylidene]ethyl phosphate. 1-Deoxy-D-xylulose 5-phosphate + Iminoglycine + Thiocarboxy-[sulfur-carrier protein] <=> 2-[(2R,5Z)-2-Carboxy-4-methylthiazol-5(2H)-ylidene]ethyl phosphate + Sulfur-carrier protein + 2 H2O (R10247, EC 2.8.1.10). Catalysed by thiazole synthase: CB0101_08275.
5. 2-[(2R,5Z)-2-Carboxy-4-methylthiazol-5(2H)-ylidene]ethyl phosphate <=> 2-(2-Carboxy-4-methylthiazol-5-yl)ethyl phosphate. Reaction R09977. No gene is listed for this step.
6. New starting compound: Aminoimidazole ribotide <=> 4-Amino-2-methyl-5-(phosphooxymethyl)pyrimidine. Aminoimidazole ribotide + S-Adenosyl-L-methionine <=> 4-Amino-2-methyl-5-(phosphooxymethyl)pyrimidine + 5'-Deoxyadenosine + L-Methionine + Formate + CO (R03472, EC 4.1.99.17). Catalysed by phosphomethylpyrimidine synthase: thiC (CB0101_09200).
7. 4-Amino-2-methyl-5-(phosphooxymethyl)pyrimidine <=> 4-Amino-5-hydroxymethyl-2-methylpyrimidine diphosphate. ATP + 4-Amino-2-methyl-5-(phosphooxymethyl)pyrimidine <=> ADP + 4-Amino-5-hydroxymethyl-2-methylpyrimidine diphosphate (R04509, EC 2.7.4.7). Catalysed by hydroxymethylpyrimidine/phosphomethylpyrimidine kinase: thiD (CB0101_00390).
8. 4-Amino-5-hydroxymethyl-2-methylpyrimidine diphosphate + 2-(2-Carboxy-4-methylthiazol-5-yl)ethyl phosphate <=> Thiamin monophosphate. 4-Amino-5-hydroxymethyl-2-methylpyrimidine diphosphate + 2-(2-Carboxy-4-methylthiazol-5-yl)ethyl phosphate <=> Thiamin monophosphate + Diphosphate + CO2 (R10712, EC 2.5.1.3). Catalysed by thiamine-phosphate pyrophosphorylase: CB0101_06155.
9. Thiamin monophosphate <=> Thiamin diphosphate. ATP + Thiamin monophosphate <=> ADP + Thiamin diphosphate (R00617, EC 2.7.4.16). Catalysed by thiamine-monophosphate kinase: thiL (CB0101_08405).

Deoxyribonucleotide biosynthesis, ADP/GDP/CDP/UDP => dATP/dGTP/dCTP/dUTP (module M00053, partly present)
1. ADP <=> dADP. Reaction R02017. No gene is listed for this step.
2. dADP <=> dATP. ATP + dADP <=> ADP + dATP (R01137, EC 2.7.4.6). Catalysed by nucleoside-diphosphate kinase: CB0101_07405.
3. New starting compound: GDP <=> dGDP. Reaction R02019. No gene is listed for this step.
4. dGDP <=> dGTP. ATP + dGDP <=> ADP + dGTP (R01857, EC 2.7.4.6). Catalysed by nucleoside-diphosphate kinase: CB0101_07405.
5. New starting compound: CDP <=> dCDP. Reaction R02024. No gene is listed for this step.
6. dCDP <=> dCTP. ATP + dCDP <=> ADP + dCTP (R02326, EC 2.7.4.6). Catalysed by nucleoside-diphosphate kinase: CB0101_07405.
7. New starting compound: UDP <=> dUDP. Reaction R02018. No gene is listed for this step.
8. dUDP <=> dUTP. ATP + dUDP <=> ADP + dUTP (R02331, EC 2.7.4.6). Catalysed by nucleoside-diphosphate kinase: CB0101_07405.

Pyridoxal phosphate biosynthesis, erythrose-4P => pyridoxal-P (module M00124, partly present)
1. D-Erythrose 4-phosphate <=> 4-Phospho-D-erythronate. Reaction R01825. No gene is listed for this step.
2. 4-Phospho-D-erythronate <=> 2-Oxo-3-hydroxy-4-phosphobutanoate. Reaction R04210. No gene is listed for this step.
3. 2-Oxo-3-hydroxy-4-phosphobutanoate <=> O-Phospho-4-hydroxy-L-threonine. Reaction R05085. No gene is listed for this step.
4. O-Phospho-4-hydroxy-L-threonine <=> 2-Amino-3-oxo-4-phosphonooxybutyrate. O-Phospho-4-hydroxy-L-threonine + NAD+ <=> 2-Amino-3-oxo-4-phosphonooxybutyrate + NADH + H+ (R05681, EC 1.1.1.262). Catalysed by 4-hydroxythreonine-4-phosphate dehydrogenase: pdxA (CB0101_08385).
5. 2-Amino-3-oxo-4-phosphonooxybutyrate <=> 3-Amino-2-oxopropyl phosphate. 2-Amino-3-oxo-4-phosphonooxybutyrate <=> 3-Amino-2-oxopropyl phosphate + CO2 (R07406, EC 1.1.1.262). Catalysed by 4-hydroxythreonine-4-phosphate dehydrogenase: pdxA.
6. 3-Amino-2-oxopropyl phosphate <=> Pyridoxine phosphate. 3-Amino-2-oxopropyl phosphate + 1-Deoxy-D-xylulose 5-phosphate <=> Pyridoxine phosphate + Orthophosphate + 2 H2O (R05838, EC 2.6.99.2). Catalysed by pyridoxine 5-phosphate synthase: CB0101_12490.
7. Pyridoxine phosphate <=> Pyridoxal phosphate. Pyridoxine phosphate + Oxygen <=> Hydrogen peroxide + Pyridoxal phosphate (R00278, EC 1.4.3.5). Catalysed by pyridoxamine 5'-phosphate oxidase: pdxH (CB0101_00265), CB0101_00450.

Pyrimidine deoxyribonucleotide biosynthesis, UDP => dTTP (module M00938, partly present)
1. UDP <=> dUDP. Reaction R02018. No gene is listed for this step.
2. dUDP <=> dUTP. Reaction R02331 (CB0101_07405), as in step 8 of module M00053.
3. dUTP <=> dUMP. Reaction R02100. No gene is listed for this step.
4. dUMP <=> dTMP. 5,10-Methylenetetrahydrofolate + dUMP + NADPH + H+ <=> Tetrahydrofolate + dTMP + NADP+ (R06613, EC 2.1.1.148). Catalysed by thymidylate synthase (FAD): thyX (CB0101_09845).
5. dTMP <=> dTDP. ATP + dTMP <=> ADP + dTDP (R02094, EC 2.7.4.9). Catalysed by dTMP kinase: CB0101_14600.
6. dTDP <=> dTTP. ATP + dTDP <=> ADP + dTTP (R02093, EC 2.7.4.6). Catalysed by nucleoside-diphosphate kinase: CB0101_07405.

Adenine ribonucleotide degradation, AMP => Urate (module M00958, partly present)
1. AMP <=> IMP. Reaction R00181. No gene is listed for this step.
2. IMP <=> Inosine. IMP + H2O <=> Inosine + Orthophosphate (R01126, EC 3.1.3.5). Catalysed by 5'/3'-nucleotidase: surE (CB0101_06170).
3. From the substrate of step 1: AMP <=> Adenosine. AMP + H2O <=> Adenosine + Orthophosphate (R00183, EC 3.1.3.5). Catalysed by 5'/3'-nucleotidase: surE.
4. Adenosine <=> Inosine. Adenosine + H2O <=> Inosine + Ammonia (R01560, EC 3.5.4.4). Catalysed by purine-nucleoside/S-methyl-5'-thioadenosine phosphorylase / adenosine deaminase: pgeF.
5. Inosine <=> Hypoxanthine. Inosine + Orthophosphate <=> Hypoxanthine + alpha-D-Ribose 1-phosphate (R01863, EC 2.4.2.1). Catalysed by purine-nucleoside/S-methyl-5'-thioadenosine phosphorylase / adenosine deaminase: pgeF.
6. Hypoxanthine <=> Xanthine. Reaction R01768 or R01769. No gene is listed for this step.
7. Xanthine <=> Urate. Reaction R02103 or R02107. No gene is listed for this step.

Phenylalanine biosynthesis, chorismate => phenylpyruvate => phenylalanine (module M00024, partly present)
1. Chorismate <=> Prephenate (R01715, EC 5.4.99.5). Catalysed by chorismate mutase: aroH (CB0101_13445).
2. Prephenate <=> Phenylpyruvate. Prephenate <=> Phenylpyruvate + H2O + CO2 (R01373, EC 4.2.1.51). Catalysed by prephenate dehydratase: pheA (CB0101_10160).
3. Phenylpyruvate <=> L-Phenylalanine. L-Phenylalanine + 2-Oxoglutarate <=> Phenylpyruvate + L-Glutamate (R00694, EC 2.6.1.1, 2.6.1.9). Catalysed by aspartate aminotransferase: CB0101_01580; histidinol-phosphate aminotransferase: CB0101_14985.

C10-C20 isoprenoid biosynthesis, bacteria (module M00364, partly present)
1. Dimethylallyl diphosphate + Isopentenyl diphosphate <=> Geranyl diphosphate. Dimethylallyl diphosphate + Isopentenyl diphosphate <=> Diphosphate + Geranyl diphosphate (R01658, EC 2.5.1.1). Catalysed by geranylgeranyl diphosphate synthase, type II: CB0101_12905.
2. Geranyl diphosphate + Isopentenyl diphosphate <=> trans,trans-Farnesyl diphosphate. Geranyl diphosphate + Isopentenyl diphosphate <=> Diphosphate + trans,trans-Farnesyl diphosphate (R02003, EC 2.5.1.10). Catalysed by geranylgeranyl diphosphate synthase, type II: CB0101_12905.
3. trans,trans-Farnesyl diphosphate + Isopentenyl diphosphate <=> Geranylgeranyl diphosphate. trans,trans-Farnesyl diphosphate + Isopentenyl diphosphate <=> Diphosphate + Geranylgeranyl diphosphate (R02061, EC 2.5.1.29). Catalysed by geranylgeranyl diphosphate synthase, type II: CB0101_12905.

Methionine degradation (module M00035, partly present)
1. L-Methionine <=> S-Adenosyl-L-methionine. Reaction R00177 (CB0101_10310), as in step 1 of module M00034.
2. S-Adenosyl-L-methionine <=> S-Adenosyl-L-homocysteine. S-Adenosyl-L-methionine + DNA cytosine <=> S-Adenosyl-L-homocysteine + 5-Methylcytosine in DNA (R04858, EC 2.1.1.37). Catalysed by DNA (cytosine-5)-methyltransferase 1: CB0101_10010.
3. S-Adenosyl-L-homocysteine <=> L-Homocysteine. S-Adenosyl-L-homocysteine + H2O <=> Adenosine + L-Homocysteine (R00192, EC 3.13.2.1). Catalysed by adenosylhomocysteinase: CB0101_09080.
4. L-Serine + L-Homocysteine <=> L-Cystathionine. Reaction R01290. No gene is listed for this step.

C1-unit interconversion, prokaryotes (module M00140, partly present)
1. Tetrahydrofolate <=> 5,10-Methylenetetrahydrofolate. Reaction R00945 (CB0101_09745), as in step 6 of module M00532.
2. 5,10-Methylenetetrahydrofolate <=> 5,10-Methenyltetrahydrofolate. 5,10-Methylenetetrahydrofolate + NADP+ <=> 5,10-Methenyltetrahydrofolate + NADPH (R01220, EC 1.5.1.5). Catalysed by methylenetetrahydrofolate dehydrogenase (NADP+) / methenyltetrahydrofolate cyclohydrolase: folD (CB0101_12910).
3. 5,10-Methenyltetrahydrofolate <=> 10-Formyltetrahydrofolate. 5,10-Methenyltetrahydrofolate + H2O <=> 10-Formyltetrahydrofolate + H+ (R01655, EC 3.5.4.9). Catalysed by methylenetetrahydrofolate dehydrogenase (NADP+) / methenyltetrahydrofolate cyclohydrolase: folD.
4. 10-Formyltetrahydrofolate <=> Tetrahydrofolate. Reaction R00943. No gene is listed for this step.

Pantothenate biosynthesis, valine/L-aspartate => pantothenate (module M00119, partly present)
1. L-Valine <=> 3-Methyl-2-oxobutanoic acid. Reaction R01214 (CB0101_02795), as in step 5 of module M00019.
2. 3-Methyl-2-oxobutanoic acid <=> 2-Dehydropantoate. 5,10-Methylenetetrahydrofolate + 3-Methyl-2-oxobutanoic acid + H2O <=> Tetrahydrofolate + 2-Dehydropantoate (R01226, EC 2.1.2.11). Catalysed by 3-methyl-2-oxobutanoate hydroxymethyltransferase: panB (CB0101_13695).
3. 2-Dehydropantoate <=> (R)-Pantoate. Reaction R02472. No gene is listed for this step.
4. New starting compound: L-Aspartate <=> beta-Alanine. Reaction R00489. No gene is listed for this step.
5. (R)-Pantoate + beta-Alanine <=> Pantothenate. ATP + (R)-Pantoate + beta-Alanine <=> AMP + Diphosphate + Pantothenate (R02473, EC 6.3.2.1). Catalysed by pantoate ligase / CMP/dCMP kinase: CB0101_10405.

Isoleucine biosynthesis, pyruvate => 2-oxobutanoate (module M00535, partly present)
1. Pyruvate <=> (R)-2-Methylmalate. Reaction R07399. No gene is listed for this step.
2. (R)-2-Methylmalate <=> 2-Methylmaleate. (R)-2-Methylmalate <=> 2-Methylmaleate + H2O (R03896, EC 4.2.1.35). Catalysed by 3-isopropylmalate/(R)-2-methylmalate dehydratase large subunit: leuC; 3-isopropylmalate/(R)-2-methylmalate dehydratase small subunit: CB0101_09765.
3. 2-Methylmaleate <=> D-erythro-3-Methylmalate. 2-Methylmaleate + H2O <=> D-erythro-3-Methylmalate (R03898, EC 4.2.1.35). Catalysed by 3-isopropylmalate/(R)-2-methylmalate dehydratase large subunit: leuC; 3-isopropylmalate/(R)-2-methylmalate dehydratase small subunit: CB0101_09765.
4. D-erythro-3-Methylmalate <=> 2-Oxobutanoate. 2-Oxobutanoate + CO2 + NADH + H+ <=> D-erythro-3-Methylmalate + NAD+ (R00994, EC 1.1.1.85). Catalysed by 3-isopropylmalate dehydrogenase: leuB.

Thiamine salvage pathway, HMP/HET => TMP (module M00899, partly present)
1. 5-(2-Hydroxyethyl)-4-methylthiazole <=> 4-Methyl-5-(2-phosphooxyethyl)thiazole. Reaction R04448. No gene is listed for this step.
2. New starting compound: 4-Amino-5-hydroxymethyl-2-methylpyrimidine <=> 4-Amino-2-methyl-5-(phosphooxymethyl)pyrimidine. ATP + 4-Amino-5-hydroxymethyl-2-methylpyrimidine <=> ADP + 4-Amino-2-methyl-5-(phosphooxymethyl)pyrimidine (R03471, EC 2.7.1.49). Catalysed by hydroxymethylpyrimidine/phosphomethylpyrimidine kinase: thiD.
3. 4-Amino-2-methyl-5-(phosphooxymethyl)pyrimidine <=> 4-Amino-5-hydroxymethyl-2-methylpyrimidine diphosphate. Reaction R04509 (thiD), as in step 7 of module M00895.
4. 4-Amino-5-hydroxymethyl-2-methylpyrimidine diphosphate + 4-Methyl-5-(2-phosphooxyethyl)thiazole <=> Thiamin monophosphate. 4-Amino-5-hydroxymethyl-2-methylpyrimidine diphosphate + 4-Methyl-5-(2-phosphooxyethyl)thiazole <=> Diphosphate + Thiamin monophosphate (R03223, EC 2.5.1.3). Catalysed by thiamine-phosphate pyrophosphorylase: CB0101_06155.

GDP-D-Rha4N biosynthesis, Fru-6P => GDP-D-Rha4N (module M01006, partly present)
1. D-Fructose 6-phosphate <=> D-Mannose 6-phosphate. D-Mannose 6-phosphate <=> D-Fructose 6-phosphate (R00772, EC 5.3.1.8). Catalysed by mannose-6-phosphate isomerase: CB0101_12530; mannose-1-phosphate guanylyltransferase / mannose-6-phosphate isomerase: CB0101_05155, CB0101_09235.
2. D-Mannose 6-phosphate <=> D-Mannose 1-phosphate. Reaction R01818. No gene is listed for this step.
3. D-Mannose 1-phosphate <=> GDP-mannose. GTP + D-Mannose 1-phosphate <=> Diphosphate + GDP-mannose (R00885, EC 2.7.7.13). Catalysed by mannose-1-phosphate guanylyltransferase: CB0101_14730; mannose-1-phosphate guanylyltransferase / mannose-6-phosphate isomerase: CB0101_05155, CB0101_09235.
4. GDP-mannose <=> GDP-4-dehydro-6-deoxy-D-mannose. Reaction R00888 (gmd), as in step 1 of module M01016.
5. GDP-4-dehydro-6-deoxy-D-mannose <=> GDP-4-amino-4,6-dideoxy-alpha-D-mannose. Reaction R10460. No gene is listed for this step.

Acylglycerol degradation (module M00098, partly present)
1. Triacylglycerol <=> 1,2-Diacyl-sn-glycerol. Triacylglycerol + H2O <=> 1,2-Diacyl-sn-glycerol + Fatty acid (R02250, EC 3.1.1.3). Catalysed by triacylglycerol lipase: CB0101_01110, CB0101_03855.
2. 1,2-Diacyl-sn-glycerol <=> 1-Acylglycerol. 1,2-Diacyl-sn-glycerol + H2O <=> 1-Acylglycerol + Fatty acid (R02687, EC 3.1.1.3). Catalysed by triacylglycerol lipase: CB0101_01110, CB0101_03855.
3. 1-Acylglycerol <=> Glycerol. Reaction R01351. No gene is listed for this step.

Glycogen degradation, glycogen => glucose-6P (module M00855, partly present)
1. Starch <=> D-Glucose 1-phosphate. Starch + Orthophosphate <=> Amylose + D-Glucose 1-phosphate (R02111, EC 2.4.1.1). Catalysed by glycogen phosphorylase: CB0101_01240, CB0101_02100, CB0101_09285; 4-alpha-glucanotransferase: malQ (CB0101_12800).
2. D-Glucose 1-phosphate <=> D-Glucose 6-phosphate (R08639, EC 5.4.2.2). Catalysed by phosphoglucomutase: CB0101_14295.

Guanine ribonucleotide degradation, GMP => Urate (module M00959, partly present)
1. GMP <=> Guanosine. GMP + H2O <=> Guanosine + Orthophosphate (R01227, EC 3.1.3.5). Catalysed by 5'/3'-nucleotidase: surE.
2. Guanosine <=> Guanine. Guanosine + Orthophosphate <=> Guanine + alpha-D-Ribose 1-phosphate (R02147, EC 2.4.2.1). Catalysed by purine-nucleoside/S-methyl-5'-thioadenosine phosphorylase / adenosine deaminase: pgeF.
3. Guanine <=> Xanthine. Reaction R01676. No gene is listed for this step.
4. Xanthine <=> Urate. Reaction R02103 or R02107. No gene is listed for this step.

CDP-Abe biosynthesis, Glc-1P => CDP-Abe (module M01030, partly present)
1. D-Glucose 1-phosphate <=> CDP-glucose. CTP + D-Glucose 1-phosphate <=> Diphosphate + CDP-glucose (R00956, EC 2.7.7.33). Catalysed by glucose-1-phosphate cytidylyltransferase: rfbF (CB0101_05290).
2. CDP-glucose <=> CDP-4-dehydro-6-deoxy-D-glucose. CDP-glucose <=> CDP-4-dehydro-6-deoxy-D-glucose + H2O (R02426, EC 4.2.1.45). Catalysed by CDP-glucose 4,6-dehydratase: rfbG (CB0101_05285).
3. CDP-4-dehydro-6-deoxy-D-glucose <=> CDP-4-dehydro-3,6-dideoxy-D-glucose. Reaction R03391 or R03392. No gene is listed for this step.
4. CDP-4-dehydro-3,6-dideoxy-D-glucose <=> CDP-abequose. Reaction R08711. No gene is listed for this step.

Further reactions
- 2-Methyl-6-phytylquinol <=> 2,3-Dimethyl-5-phytylquinol. 2-Methyl-6-phytylquinol + S-Adenosyl-L-methionine <=> 2,3-Dimethyl-5-phytylquinol + S-Adenosyl-L-homocysteine (R07501, EC 2.1.1.295). Catalysed by MPBQ/MSBQ methyltransferase: CB0101_10165.
- 6-Geranylgeranyl-2-methylbenzene-1,4-diol <=> 6-Geranylgeranyl-2,3-dimethylbenzene-1,4-diol. S-Adenosyl-L-methionine + 6-Geranylgeranyl-2-methylbenzene-1,4-diol <=> S-Adenosyl-L-homocysteine + 6-Geranylgeranyl-2,3-dimethylbenzene-1,4-diol (R10710, EC 2.1.1.295). Catalysed by MPBQ/MSBQ methyltransferase: CB0101_10165.
- trans-Anhydromevalonate 5-phosphate <=> Isopentenyl phosphate. trans-Anhydromevalonate 5-phosphate <=> Isopentenyl phosphate + CO2 (R12895, EC 4.1.1.126). Catalysed by flavin prenyltransferase: CB0101_01685.
- UDP-N-acetyl-alpha-D-glucosamine <=> UDP-3-O-(3-hydroxytetradecanoyl)-N-acetylglucosamine. (3R)-3-Hydroxytetradecanoyl-[acyl-carrier protein] + UDP-N-acetyl-alpha-D-glucosamine <=> Acyl-carrier protein + UDP-3-O-(3-hydroxytetradecanoyl)-N-acetylglucosamine (R04567, EC 2.3.1.129). Catalysed by UDP-N-acetylglucosamine acyltransferase: lpxA (CB0101_06485).
- UDP-3-O-(3-hydroxytetradecanoyl)-N-acetylglucosamine <=> UDP-3-O-(3-hydroxytetradecanoyl)-D-glucosamine. UDP-3-O-(3-hydroxytetradecanoyl)-N-acetylglucosamine + H2O <=> UDP-3-O-(3-hydroxytetradecanoyl)-D-glucosamine + Acetate (R04587, EC 3.5.1.108). Catalysed by UDP-3-O-[3-hydroxymyristoyl] N-acetylglucosamine deacetylase: CB0101_06495.
- UDP-3-O-(3-hydroxytetradecanoyl)-D-glucosamine <=> UDP-2,3-bis(3-hydroxytetradecanoyl)glucosamine. UDP-3-O-(3-hydroxytetradecanoyl)-D-glucosamine + (3R)-3-Hydroxytetradecanoyl-[acyl-carrier protein] <=> UDP-2,3-bis(3-hydroxytetradecanoyl)glucosamine + Acyl-carrier protein (R04550, EC 2.3.1.191). Catalysed by UDP-3-O-[3-hydroxymyristoyl] glucosamine N-acyltransferase: lpxD (CB0101_01805).
- UDP-2,3-bis(3-hydroxytetradecanoyl)glucosamine + Lipid X <=> Lipid A disaccharide. UDP-2,3-bis(3-hydroxytetradecanoyl)glucosamine + Lipid X <=> UDP + Lipid A disaccharide (R04606, EC 2.4.1.182). Catalysed by lipid-A-disaccharide synthase: CB0101_06480.
- D-Ribulose 1-phosphate <=> Glycerone phosphate. D-Ribulose 1-phosphate <=> Glycerone phosphate + Glycolaldehyde (R12696, EC 4.1.2.17). Catalysed by L-fuculose-phosphate aldolase: CB0101_14190.
- Chorismate <=> 4-Hydroxybenzoate. 4-Hydroxybenzoate + Pyruvate <=> Chorismate (R01302, EC 4.1.3.40). Catalysed by chorismate lyase: CB0101_07560.
- 4-Hydroxybenzoate + all-trans-Polyprenyl diphosphate <=> 4-Hydroxy-3-polyprenylbenzoate. all-trans-Polyprenyl diphosphate + 4-Hydroxybenzoate <=> 4-Hydroxy-3-polyprenylbenzoate + Diphosphate (R05000, EC 2.5.1.39). Catalysed by 4-hydroxybenzoate polyprenyltransferase: CB0101_13240.
- 4-Hydroxy-3-polyprenylbenzoate <=> 2-Polyprenylphenol. 2-Polyprenylphenol + CO2 <=> 4-Hydroxy-3-polyprenylbenzoate (R04985, EC 4.1.1.98). Catalysed by 4-hydroxy-3-polyprenylbenzoate decarboxylase: CB0101_03655; flavin prenyltransferase: CB0101_01685.
- N-Succinyl-2-L-amino-6-oxoheptanedioate <=> N-Succinyl-LL-2,6-diaminoheptanedioate. N-Succinyl-LL-2,6-diaminoheptanedioate + 2-Oxoglutarate <=> N-Succinyl-2-L-amino-6-oxoheptanedioate + L-Glutamate (R04475, EC 2.6.1.17). Catalysed by acetylornithine/N-succinyldiaminopimelate aminotransferase: CB0101_13620.
- Coproporphyrin III <=> Fe-coproporphyrin III. Fe-coproporphyrin III + 2 H+ <=> Coproporphyrin III + Fe2+ (R11329, EC 4.99.1.9). Catalysed by protoporphyrin/coproporphyrin ferrochelatase: CB0101_04210.
- Oxaloacetate + Propanoyl-CoA <=> 2-Methylcitrate. 2-Methylcitrate + CoA <=> Propanoyl-CoA + Oxaloacetate + H2O (R00931, EC 2.3.3.5). Catalysed by 2-methylcitrate synthase: CB0101_14775.
- (Z)-But-2-ene-1,2,3-tricarboxylate <=> (2S,3R)-3-Hydroxybutane-1,2,3-tricarboxylate. (2S,3R)-3-Hydroxybutane-1,2,3-tricarboxylate <=> (Z)-But-2-ene-1,2,3-tricarboxylate + H2O (R04425, EC 4.2.1.99). Catalysed by aconitate hydratase 2 / 2-methylisocitrate dehydratase: acnB.
- L-Leucine <=> 4-Methyl-2-oxopentanoate. L-Leucine + 2-Oxoglutarate <=> 4-Methyl-2-oxopentanoate + L-Glutamate (R01090, EC 2.6.1.42). Catalysed by branched-chain amino acid aminotransferase: CB0101_02795.
- Oxaloacetate <=> L-Aspartate. L-Aspartate + 2-Oxoglutarate <=> Oxaloacetate + L-Glutamate (R00355, EC 2.6.1.1). Catalysed by aspartate aminotransferase: CB0101_01580.
- Anthraniloyl-CoA <=> 2-Methylquinolin-4-ol. Anthraniloyl-CoA + 2 Malonyl-CoA <=> 2-Methylquinolin-4-ol + 3 CO2 + 3 CoA (R12049, EC 2.3.1.-). Catalysed by acyl carrier protein: acpP (CB0101_09220).
- Indoleglycerol phosphate <=> Indole. Indoleglycerol phosphate <=> Indole + D-Glyceraldehyde 3-phosphate (R02340, EC 4.2.1.20). Catalysed by tryptophan synthase alpha chain: CB0101_00075; tryptophan synthase beta chain: trpB.
- Acetate <=> Acetyl phosphate. ATP + Acetate <=> ADP + Acetyl phosphate (R00315, EC 2.7.2.1). Catalysed by acetate kinase: CB0101_09280.
- Acetate <=> Acetyl-CoA. ATP + Acetate + CoA <=> AMP + Diphosphate + Acetyl-CoA (R00235, EC 6.2.1.1). Catalysed by acetyl-CoA synthetase: acs (CB0101_03620).
- L-Gulonate <=> L-Gulono-1,4-lactone. L-Gulono-1,4-lactone + H2O <=> L-Gulonate (R02933, EC 3.1.1.17). Catalysed by gluconolactonase: CB0101_00165.
- 5,10-Methylenetetrahydrofolate <=> 5-Methyltetrahydrofolate. 5-Methyltetrahydrofolate + NAD+ <=> 5,10-Methylenetetrahydrofolate + NADH + H+ (R07168, EC 1.5.1.54). Catalysed by methylenetetrahydrofolate reductase (NADH): CB0101_14735.
- 2-Dehydro-3-deoxy-6-phospho-D-gluconate <=> D-Glyceraldehyde 3-phosphate + Pyruvate (R05605, EC 4.1.2.14). Catalysed by 2-dehydro-3-deoxyphosphogluconate aldolase / (4S)-4-hydroxy-2-oxoglutarate aldolase: CB0101_10080.
- Thiamin monophosphate <=> Thiamine. Thiamin monophosphate + H2O <=> Thiamine + Orthophosphate (R02135, EC 3.1.3.100). Catalysed by ribosome biogenesis GTPase / thiamine phosphate phosphatase: rsgA (CB0101_08430).
- 2-trans,6-trans-Farnesal <=> Farnesoic acid. 2-trans,6-trans-Farnesal + NAD+ + H2O <=> Farnesoic acid + NADH + H+ (R08146, EC 1.2.1.3). Catalysed by aldehyde dehydrogenase (NAD+): CB0101_11195.
- 3-Ureidopropionate <=> beta-Alanine. 3-Ureidopropionate + H2O <=> beta-Alanine + CO2 + Ammonia (R00905, EC 3.5.1.6). Catalysed by beta-ureidopropionase / N-carbamoyl-L-amino-acid hydrolase: CB0101_00405.
- (R)-3-Ureidoisobutyrate <=> (R)-3-Amino-2-methylpropanoate. (R)-3-Ureidoisobutyrate + H2O <=> (R)-3-Amino-2-methylpropanoate + CO2 + Ammonia (R04666, EC 3.5.1.6). Catalysed by beta-ureidopropionase / N-carbamoyl-L-amino-acid hydrolase: CB0101_00405.
- 5-Amino-6-(1-D-ribitylamino)uracil <=> 5-Amino-5-(4-hydroxybenzyl)-6-(D-ribitylimino)-5,6-dihydrouracil. 5-Amino-6-(1-D-ribitylamino)uracil + L-Tyrosine + S-Adenosyl-L-methionine <=> 5-Amino-5-(4-hydroxybenzyl)-6-(D-ribitylimino)-5,6-dihydrouracil + Iminoglycine + L-Methionine + 5'-Deoxyadenosine (R12161, EC 2.5.1.147). Catalysed by 5-amino-6-(D-ribitylamino)uracil---L-tyrosine 4-hydroxyphenyl transferase: CB0101_02280.
- 5-Amino-5-(4-hydroxybenzyl)-6-(D-ribitylimino)-5,6-dihydrouracil <=> 7,8-Didemethyl-8-hydroxy-5-deazariboflavin. 5-Amino-5-(4-hydroxybenzyl)-6-(D-ribitylimino)-5,6-dihydrouracil + S-Adenosyl-L-methionine <=> 7,8-Didemethyl-8-hydroxy-5-deazariboflavin + Ammonia + L-Methionine + 5'-Deoxyadenosine (R12162, EC 4.3.1.32). Catalysed by 7,8-didemethyl-8-hydroxy-5-deazariboflavin synthase: cofG (CB0101_10105).
- Starch <=> Maltodextrin. Starch + n H2O <=> (n+1) Maltodextrin (R11261, EC 3.2.1.68). Catalysed by isoamylase: CB0101_11605.
- L-Threonine <=> 2-Oxobutanoate. L-Threonine <=> 2-Oxobutanoate + Ammonia (R00996, EC 4.3.1.19). Catalysed by threonine dehydratase: ilvA (CB0101_02360).
- 7,8-Dihydroneopterin 3'-triphosphate <=> 6-Pyruvoyltetrahydropterin. 7,8-Dihydroneopterin 3'-triphosphate <=> 6-Pyruvoyltetrahydropterin + Triphosphate (R04286, EC 4.2.3.12). Catalysed by 6-pyruvoyltetrahydropterin/6-carboxytetrahydropterin synthase: CB0101_05470, CB0101_11040.
- Ammonia <=> L-Glutamine. ATP + L-Glutamate + Ammonia <=> ADP + Orthophosphate + L-Glutamine (R00253, EC 6.3.1.2). Catalysed by glutamine synthetase: CB0101_01340, glnT (CB0101_01845), CB0101_02110, glnA (CB0101_03355).
- (2R)-O-Phospho-3-sulfolactate <=> (2R)-3-Sulfolactate. (2R)-O-Phospho-3-sulfolactate + H2O <=> (2R)-3-Sulfolactate + Orthophosphate (R05789, EC 3.1.3.71). Catalysed by 2-phosphosulfolactate phosphatase: CB0101_03650.
- L-Tyrosine <=> 3-(4-Hydroxyphenyl)pyruvate. L-Tyrosine + 2-Oxoglutarate <=> 3-(4-Hydroxyphenyl)pyruvate + L-Glutamate (R00734, EC 2.6.1.1, 2.6.1.9). Catalysed by aspartate aminotransferase: CB0101_01580; histidinol-phosphate aminotransferase: CB0101_14985.
- L-Serine <=> Pyruvate. L-Serine <=> Pyruvate + Ammonia (R00220, EC 4.3.1.19). Catalysed by threonine dehydratase: ilvA.
- 3-Aminopropanal <=> beta-Alanine. 3-Aminopropanal + NAD+ + H2O <=> beta-Alanine + NADH + H+ (R00904, EC 1.2.1.3). Catalysed by aldehyde dehydrogenase (NAD+): CB0101_11195.
- 8-Amino-7-(carboxyamino)nonanoate <=> Dethiobiotin. 8-Amino-7-(carboxyamino)nonanoate + ATP <=> Dethiobiotin + ADP + Orthophosphate (R12934, EC 6.3.3.3). Catalysed by dethiobiotin synthetase: bioD.
- L-Histidine <=> Hercynine. L-Histidine + 3 S-Adenosyl-L-methionine + H+ <=> Hercynine + 3 S-Adenosyl-L-homocysteine (R01169, EC 2.1.1.44). Catalysed by L-histidine Nalpha-methyltransferase: egtD (CB0101_09145).
- Decaprenol phosphate + UDP-N-acetyl-D-glucosamine <=> GlcNAc-pyrophosphoryldecaprenol. UDP-N-acetyl-D-glucosamine + Decaprenol phosphate <=> UMP + GlcNAc-pyrophosphoryldecaprenol (R12075, EC 2.7.8.35). Catalysed by UDP-GlcNAc:undecaprenyl-phosphate/decaprenyl-phosphate GlcNAc-1-phosphate transferase: CB0101_09750.
- 1D-myo-Inositol 3-phosphate <=> myo-Inositol. 1D-myo-Inositol 3-phosphate + H2O <=> myo-Inositol + Orthophosphate (R01187, EC 3.1.3.25). Catalysed by myo-inositol-1(or 4)-monophosphatase: CB0101_02605, CB0101_11125.
- N4-Acetylaminobutanal <=> 4-Acetamidobutanoate. N4-Acetylaminobutanal + NAD+ + H2O <=> 4-Acetamidobutanoate + NADH + H+ (R05050, EC 1.2.1.3). Catalysed by aldehyde dehydrogenase (NAD+): CB0101_11195.
- UDP-alpha-D-galactose <=> UDP-glucose. UDP-glucose <=> UDP-alpha-D-galactose (R00291, EC 5.1.3.2). Catalysed by UDP-glucose 4-epimerase: galE (CB0101_05390), CB0101_05405, galE (CB0101_09435).
- 1-Acyl-sn-glycerol 3-phosphate <=> Phosphatidate. Phosphatidate + CoA <=> 1-Acyl-sn-glycerol 3-phosphate + Acyl-CoA (R02241, EC 2.3.1.51). Catalysed by 1-acyl-sn-glycerol-3-phosphate acyltransferase: CB0101_14640.
- 2,5-Dioxopentanoate <=> 2-Oxoglutarate. 2,5-Dioxopentanoate + NADP+ + H2O <=> 2-Oxoglutarate + NADPH + H+ (R00264, EC 1.2.1.3). Catalysed by aldehyde dehydrogenase (NAD+): CB0101_11195.
- (S)-1-Pyrroline-5-carboxylate <=> L-Proline. L-Proline + NAD+ <=> (S)-1-Pyrroline-5-carboxylate + NADH + H+ (R01248, EC 1.5.1.2). Catalysed by pyrroline-5-carboxylate reductase: proC.
- delta-Carotene <=> alpha-Carotene (R06962, EC 5.5.1.19). Catalysed by lycopene beta-cyclase: CB0101_13010.
- beta-Carotene <=> Echinenone. beta-Carotene + 2 Reduced acceptor + 2 Oxygen <=> Echinenone + 2 Acceptor + 3 H2O (R05345, EC 1.14.99.63). Catalysed by beta-carotene/zeaxanthin 4-ketolase: CB0101_02080.
- Echinenone <=> Canthaxanthin. Echinenone + 2 Reduced acceptor + 2 Oxygen <=> Canthaxanthin + 2 Acceptor + 3 H2O (R07563, EC 1.14.99.63). Catalysed by beta-carotene/zeaxanthin 4-ketolase: CB0101_02080.
- 1,6-Anhydro-N-acetyl-beta-muramate <=> N-Acetylmuramic acid 6-phosphate. ATP + 1,6-Anhydro-N-acetyl-beta-muramate + H2O <=> ADP + N-Acetylmuramic acid 6-phosphate (R12755, EC 2.7.1.170). Catalysed by anhydro-N-acetylmuramic acid kinase: CB0101_14390.
- 3-Phospho-D-glycerate <=> 3-Phosphonooxypyruvate. 3-Phospho-D-glycerate + NAD+ <=> 3-Phosphonooxypyruvate + NADH + H+ (R01513, EC 1.1.1.95). Catalysed by D-3-phosphoglycerate dehydrogenase / 2-oxoglutarate reductase: CB0101_06605.
- L-Arogenate <=> L-Tyrosine. L-Arogenate + NADP+ <=> L-Tyrosine + CO2 + NADPH + H+ (R00733, EC 1.3.1.78). Catalysed by arogenate dehydrogenase (NADP+): CB0101_10610.
- Phosphatidate <=> CDP-diacylglycerol. CTP + Phosphatidate <=> Diphosphate + CDP-diacylglycerol (R01799, EC 2.7.7.41). Catalysed by phosphatidate cytidylyltransferase: CB0101_12760.
- L-Arogenate <=> L-Phenylalanine. L-Arogenate <=> L-Phenylalanine + H2O + CO2 (R00691, EC 4.2.1.51). Catalysed by prephenate dehydratase: pheA.
- UDP-glucuronate <=> UDP-D-xylose. UDP-glucuronate <=> UDP-D-xylose + CO2 (R01384, EC 4.1.1.35). Catalysed by UDP-glucuronate decarboxylase: CB0101_09450.
- gamma-L-Glutamyl-L-cysteine <=> Glutathione. ATP + gamma-L-Glutamyl-L-cysteine + Glycine <=> ADP + Orthophosphate + Glutathione (R00497, EC 6.3.2.3). Catalysed by glutathione synthase: gshB (CB0101_14935).
- 2-Methyl-6-solanyl-1,4-benzoquinol <=> Plastoquinol-9. S-Adenosyl-L-methionine + 2-Methyl-6-solanyl-1,4-benzoquinol <=> S-Adenosyl-L-homocysteine + Plastoquinol-9 (R10709, EC 2.1.1.295). Catalysed by MPBQ/MSBQ methyltransferase: CB0101_10165.
- UDP-N-acetyl-alpha-D-glucosamine <=> UDP-N-acetyl-D-mannosamine (R00420, EC 5.1.3.14). Catalysed by UDP-N-acetylglucosamine 2-epimerase (non-hydrolysing): CB0101_13155.
- Hexadecanoic acid <=> Palmitoyl-CoA. ATP + Hexadecanoic acid + CoA <=> AMP + Palmitoyl-CoA + Diphosphate (R01280, EC 6.2.1.3). Catalysed by long-chain-fatty-acid---CoA ligase: CB0101_06390.
